KBase model GCF_000018025.1: Lipopolysaccharide biosynthesis
Organism: Shewanella sediminis HAW-EB3
18 reactions and 12 genes.
The model file names no subsystems; reactions are grouped by the subsystem or pathway that their identifiers have in BiGG, VMH, KEGG or MetaCyc, so a group may be only a fragment of its pathway.

- H2O + Phosphoenolpyruvate + D-Arabinose5-phosphate -> Phosphate + 3-Deoxy-D-manno-octulosonate8-phosphate in the cytosol. phosphoenolpyruvate:D-arabinose-5-phosphate C-(1-carboxyvinyl)transferase (phosphate-hydrolysing, 2-carboxy-2-oxoethyl-forming) (EC 2.5.1.55, 4.1.2.16), encoded by SSED_RS18015.
- H2O + 3-Deoxy-D-manno-octulosonate8-phosphate -> Phosphate + KDO in the cytosol. 3-Deoxy-D-manno-octulosonate-8-phosphate 8-phosphohydrolase (EC 3.1.3.45), encoded by SSED_RS03755.
- CTP + KDO -> PPi + H+ + CMP-KDO in the cytosol. CTP:3-deoxy-D-manno-octulosonate cytidylyltransferase (EC 2.7.7.38), encoded by SSED_RS12695.
- CMP-KDO + KDO-lipid IV(A) -> CMP + H+ + kdo2-lipid iva in the cytosol. CMP-3-deoxy-D-manno-oct-2-ulosonate:(KDO)-lipid IVA 3-deoxy-D-manno-oct-2-ulosonate transferase (EC 2.4.99.13), no gene assigned.
- kdo2-lipid iva + Dodecanoyl-ACP -> Lauroyl-KDO2-lipid IV(A) + ACP in the cytosol. Endotoxin Synthesis (lauroyl transferase) (EC 2.3.1.-, 2.3.1.241), encoded by SSED_RS13630 and SSED_RS19925.
- Lauroyl-KDO2-lipid IV(A) + Myristoyl-ACP -> kdo2-lipid a + ACP in the cytosol. Endotoxin Synthesis (myristoyl transferase) (EC 2.3.1.-), no gene assigned.
- CMP-KDO + Lipid IV(A) -> CMP + H+ + KDO-lipid IV(A) in the cytosol. CMP-3-deoxy-D-manno-oct-2-ulosonate:lipid IVA 3-deoxy-D-manno-oct-2-ulosonate transferase (EC 2.4.99.12), no gene assigned.
- UDP-N-acetylglucosamine + H+ + HMA -> UDP-3-O-(beta-hydroxymyristoyl)-N-acetylglucosamine + ACP in the cytosol. (R)-3-Hydroxytetradecanoly-[acyl-carrier-protein]:UDP-N-acetyl-glucosamine 3-O-(3-hydroxytetradecanoyl)transferase (EC 2.3.1.129), encoded by SSED_RS16495.
- H2O + UDP-3-O-(beta-hydroxymyristoyl)-N-acetylglucosamine <-> Acetate + UDP-3-O-(beta-hydroxymyristoyl)-D-glucosamine in the cytosol. UDP-3-O-[(3R)-3-hydroxymyristoyl]-N-acetylglucosamine amidohydrolase (EC 3.5.1.108), encoded by SSED_RS02130.
- UDP-3-O-(beta-hydroxymyristoyl)-D-glucosamine + HMA -> UDP-2,3-bis(3-hydroxytetradecanoyl)glucosamine + ACP in the cytosol. (3R)-3-hydroxymyristoyl-[acyl-carrier protein]:UDP-3-O-[(3R)-3-hydroxymyristoyl]-alpha-D-glucosamine N-acetyltransferase (EC 2.3.1.191), encoded by SSED_RS16505.
- UDP-2,3-bis(3-hydroxytetradecanoyl)glucosamine + Lipid X <-> UDP + Lipid A disaccharide in the cytosol. UDP-2,3-bis(3-hydroxytetradecanoyl)glucosamine:2,3-bis-(3-hydroxytetradecanoyl)-alpha-D-glucosaminyl-1-phosphate 2,3-bis(3-hydroxytetradecanoyl)-glucosaminyltransferase (EC 2.4.1.182), encoded by SSED_RS16490.
- ATP + Lipid A disaccharide <-> ADP + H+ + Lipid IV(A) in the cytosol. ATP:2,3,2',3'-tetrakis(3-hydroxytetradecanoyl)-D-glucosaminyl-beta-D-1,6-glucosaminyl-alpha-phosphate 4-O'-phosphotransferase (EC 2.7.1.130), encoded by SSED_RS14765.
- H2O + UDP-2,3-bis(3-hydroxytetradecanoyl)glucosamine -> 2 H+ + UMP + Lipid X in the cytosol. UDP-2,3-bis[(3R)-3-hydroxymyristoyl]-alpha-D-glucosamine 2,3-bis[(3R)-3-hydroxymyristoyl]-beta-D-glucosaminyl 1-phosphate phosphohydrolase (EC 3.6.1.54), encoded by SSED_RS07955.
- Sedoheptulose7-phosphate -> D-Glycero-D-manno-heptose7-phosphate in the cytosol. D-glycero-beta-D-manno-heptose-7-phosphate aldose-ketose-isomerase (EC 5.3.1.28), no gene assigned.
- ATP + D-Glycero-D-manno-heptose7-phosphate -> ADP + H+ + D-Glycero-D-manno-heptose1-7-bisphosphate in the cytosol. ATP:D-glycero-beta-D-manno-heptose 7-phosphate 1-phosphotransferase (EC 2.7.1.167), no gene assigned.
- H2O + D-Glycero-D-manno-heptose1-7-bisphosphate -> Phosphate + D-Glycero-D-manno-heptose1-phosphate in the cytosol. D-glycero-beta-D-manno-heptose 1,7-bisphosphate 7-phosphohydrolase (EC 3.1.3.82), encoded by SSED_RS09210.
- ATP + D-Glycero-D-manno-heptose1-phosphate -> PPi + ADP-D-glycero-D-manno-heptose in the cytosol. ATP:D-glycero-beta-D-manno-heptose 1-phosphate adenylyltransferase (EC 2.7.7.70), no gene assigned.
- ADP-D-glycero-D-manno-heptose -> ADP-L-glycero-D-manno-heptose in the cytosol. ADP-D-glycero-D-manno-heptose 6-epimerase (EC 5.1.3.20), no gene assigned.